One subsystem of C_symbiosum (DriesClose/Validation-PaRMMoSaHN), a genome-scale metabolic model of an organism or community that the file does not name: 10 reactions and 8 genes.

- Glucose-1-phosphate <=> D-glucose-6-phosphate in the cytosol. alpha-D-Glucose 1-phosphate 1,6-phosphomutase (EC 5.4.2.2, 2.7.5.1), encoded by NOEMGP_11010.
- Ribose 1-phosphate <=> ribose-5-phosphate in the cytosol. D-Ribose 1,5-phosphomutase (EC 5.4.2.7, 2.7.5.6), encoded by NOEMGP_05600 or NOEMGP_11010.
- Glucose-1-phosphate + TTP <=> PPi + dTDPglucose in the cytosol. dTTP:alpha-D-glucose-1-phosphate thymidylyltransferase (EC 2.7.7.24), encoded by NOEMGP_04110 or NOEMGP_10780.
- dTDPglucose => H2O + dTDP-4-oxo-6-deoxy-D-glucose in the cytosol. dTDPglucose 4,6-hydro-lyase (EC 4.2.1.46), encoded by NOEMGP_04105 or NOEMGP_10775.
- dTDP-4-oxo-6-deoxy-D-glucose <=> dTDP-4-oxo-L-rhamnose in the cytosol. dTDP-4-dehydro-6-deoxy-D-glucose 3,5-epimerase (EC 5.1.3.13), encoded by NOEMGP_16580.
- NADP + dTDP-rhamnose <=> H+ + NADPH + dTDP-4-oxo-L-rhamnose in the cytosol. dTDP-6-deoxy-L-mannose:NADP+ 4-oxidoreductase (EC 1.1.1.133), encoded by NOEMGP_10770.
- alpha-D-Hexose 1-phosphate <=> alpha-D-Hexose 6-phosphate in the cytosol. alpha-D-Hexose 1-phosphate 1,6-phosphomutase (EC 5.4.2.2, 2.7.5.1), encoded by NOEMGP_11010.
- NADP + GDP-L-rhamnose <=> H+ + NADPH + GDP-4-oxo-L-rhamnose in the cytosol. dTDP-6-deoxy-L-mannose:NADP+ 4-oxidoreductase (EC 1.1.1.133), encoded by NOEMGP_10770.
- Glucose-1-phosphate <=> beta-D-Glucose 6-phosphate in the cytosol. alpha-D-glucose 1,6-phosphomutase (EC 5.4.2.2, 2.7.5.1), encoded by NOEMGP_11010.
- Ribose 1-phosphate <=> alpha-D-Ribose 5-phosphate in the cytosol. D-Ribose 1,5-phosphomutase (EC 5.4.2.7, 2.7.5.6), encoded by NOEMGP_05600 or NOEMGP_11010.

Genes: NOEMGP_11010, NOEMGP_05600, NOEMGP_04110, NOEMGP_10780, NOEMGP_04105, NOEMGP_10775, NOEMGP_16580, NOEMGP_10770

Subsystem: dTDP-L-rhamnose biosynthesis